Citrate cycle (TCA cycle) in an organism or community that the file does not name
Subsystem of bin66.mdl (vicru93/Community-scale-metabolic-modelling-in-AD), a genome-scale metabolic model of an organism or community that the file does not name. It holds 6 reactions and 22 genes.
The model file names no subsystems; reactions are grouped by the subsystem or pathway that their identifiers have in BiGG, VMH, KEGG or MetaCyc, so a group may be only a fragment of its pathway.

1. Pyruvate:carbon-dioxide ligase (ADP-forming) (rxn00250_c0), EC 6.4.1.1
   ATP + Pyruvate + H2CO3 ⇌ ADP + Phosphate + Oxaloacetate + H+  (cytosol)
   Genes: A12_bin66_Anotacion_Arquea.CDS.807 and A12_bin66_Anotacion_Arquea.CDS.807_mRNA

2. (S)-malate:NAD+ oxidoreductase (rxn00248_c0), EC 1.1.1.299, 1.1.1.37
   NAD + L-Malate ⇌ NADH + Oxaloacetate + H+  (cytosol)
   Genes: A12_bin66_Anotacion_Arquea.CDS.992_mRNA and A12_bin66_Anotacion_Arquea.CDS.992

3. acetyl-CoA:oxaloacetate C-acetyltransferase (thioester-hydrolysing) (rxn00256_c0), EC 2.3.3.16, 2.3.3.3, 4.1.3.7, 2.3.3.1
   H2O + Acetyl-CoA + Oxaloacetate → CoA + H+ + Citrate  (cytosol)
   Genes: A12_bin66_Anotacion_Arquea.CDS.1168 and A12_bin66_Anotacion_Arquea.CDS.1168_mRNA

4. Succinate:CoA ligase (ADP-forming) (rxn00285_c0), EC 6.2.1.5
   ATP + CoA + Succinate ⇌ ADP + Phosphate + Succinyl-CoA  (cytosol)
   Genes: A12_bin66_Anotacion_Arquea.CDS.1330_mRNA and A12_bin66_Anotacion_Arquea.CDS.500 and A12_bin66_Anotacion_Arquea.CDS.500_mRNA and A12_bin66_Anotacion_Arquea.CDS.1330

5. (S)-malate hydro-lyase (fumarate-forming) (rxn00799_c0), EC 4.2.1.2
   L-Malate ⇌ H2O + Fumarate  (cytosol)
   Genes: (A12_bin66_Anotacion_Arquea.CDS.436 and A12_bin66_Anotacion_Arquea.CDS.822) or (A12_bin66_Anotacion_Arquea.CDS.1169 and A12_bin66_Anotacion_Arquea.CDS.2253)

6. 2-oxoglutarate:ferredoxin oxidoreductase (decarboxylating) (rxn14048_c0), EC 1.2.7.3
   CoA + 2-Oxoglutarate + 2 Oxidizedferredoxin → CO2 + H+ + Succinyl-CoA + 2 Reducedferredoxin  (cytosol)
   Genes: A12_bin66_Anotacion_Arquea.CDS.542 and A12_bin66_Anotacion_Arquea.CDS.545 and A12_bin66_Anotacion_Arquea.CDS.501 and A12_bin66_Anotacion_Arquea.CDS.503 and A12_bin66_Anotacion_Arquea.CDS.544 and A12_bin66_Anotacion_Arquea.CDS.543 and A12_bin66_Anotacion_Arquea.CDS.541 and A12_bin66_Anotacion_Arquea.CDS.502